Biosynthesis of unsaturated fatty acids in Mitsuokella multacida (metagenomic species pangenome msp_0482)
Subsystem of Gut microbiome atlas model msp_0482, a genome-scale metabolic model of Mitsuokella multacida (metagenomic species pangenome msp_0482). It holds 6 reactions.
The model file names no subsystems; reactions are grouped by the subsystem or pathway that their identifiers have in BiGG, VMH, KEGG or MetaCyc, so a group may be only a fragment of its pathway.

- NADPH + H+ + 3-Oxostearoyl-CoA → NADP + 3-Hydroxystearoyl-CoA in the cytosol. rxn07573 (EC 1.1.1.-), no gene assigned.
- H2O + strcoa → CoA + H+ + ocdca in the cytosol. fatty-acid-CoA thioesterase (octadecanoate) (EC 3.1.2.2), no gene assigned.
- H2O + Oleoyl-CoA → CoA + H+ + Oleate in the cytosol. Oleoyl-CoA hydrolase (EC 3.1.2.2), no gene assigned.
- H2O + Linoleoyl-CoA → CoA + H+ + Linoleate in the cytosol. Linoleoyl-CoA hydrolase (EC 3.1.2.2), no gene assigned.
- H2O + alpha-Linolenoyl-CoA → CoA + H+ + Linolenate in the cytosol. rxn11713 (EC 3.1.2.2), no gene assigned.
- H2O + gamma-Linolenoyl-CoA → CoA + H+ + Gamolenic acid in the cytosol. rxn11716 (EC 3.1.2.2), no gene assigned.